A KEGG organism pathway
Organism: Massilia sp. YMA4 (Prokaryotes > Bacteria > Betaproteobacteria > Massilia)
Derived from the reference map by orthology, which does not show that the pathway is active here.

Reactions
  1-Hydroxymethylnaphthalene => 1-Naphthaldehyde. 1-Hydroxymethylnaphthalene + NAD+ <=> 1-Naphthaldehyde + NADH + H+ (R06917, EC 1.1.1.1). Catalysed by S-(hydroxymethyl)glutathione dehydrogenase / alcohol dehydrogenase: DPH57_15435.
  (2-Naphthyl)methanol => 2-Naphthaldehyde. (2-Naphthyl)methanol + NAD+ <=> 2-Naphthaldehyde + NADH + H+ (R06927, EC 1.1.1.1). Catalysed by S-(hydroxymethyl)glutathione dehydrogenase / alcohol dehydrogenase: DPH57_15435.

This pathway is Naphthalene degradation - Massilia sp. YMA4.
KEGG pathway masy00626
Class: Metabolism > Xenobiotics biodegradation and metabolism
